Fatty Acid Metabolism in an organism or community that the file does not name
Subsystem of SRR9275262.asm1 (Gibbons-Lab/2021_microbiome_course_data), a genome-scale metabolic model of an organism or community that the file does not name. It holds 23 reactions and 10 genes.
The model file names no subsystems; reactions are grouped by the subsystem or pathway that their identifiers have in BiGG, VMH, KEGG or MetaCyc, so a group may be only a fragment of its pathway.

- H2O + Linoleic coenzyme A => CoA + H+ + Linoleic acid (all cis C18:2) n-6 in the cytosol. Linoleoyl-CoA hydrolase (18:2(9Z,12Z)) (EC 3.1.2.2), no gene assigned. Rhea 40143, 40144; KEGG R08177; MetaNetX MNXR99136.
- ATP + CoA + Tetradecenoate (n-C14:1) => AMP + Diphosphate + Tetradecenoyl-CoA (n-C14:1CoA) in the cytosol. Fatty acid  CoA ligase  tetradecenoate (EC 6.2.1.3), encoded by k141_138_71 or k141_146_64 or k141_166_20 or k141_170_10 or k141_72_152. MetaNetX MNXR99148.
- ATP + CoA + Hexanoate (n-C6:0) => AMP + Hexanoyl-CoA (n-C6:0CoA) + Diphosphate in the cytosol. Fatty acid  CoA ligase  hexanoate, encoded by k141_170_10.
- H2O + Vaccenyl coenzyme A => CoA + H+ + Vaccenic acid in the cytosol. Palmitoyl Coenzyme A Hydrolase, no gene assigned.
- H+ + Malonyl CoA => Acetyl-CoA + CO2 in the cytosol. Malonyl-CoA Decarboxylase cytoplasmic (EC 4.1.1.9), encoded by k141_161_13 and k141_168_1 and k141_6_10. Rhea 18781, 18782; KEGG R00233; MetaNetX MNXR101412.
- Acetyl-CoA + 8 H+ + 3 Malonyl CoA + 6 NADPH => 3 CO2 + 4 CoA + 2 H2O + 6 NADP+ + Octanoate (n-C8:0) in the cytosol. Fatty acid synthase  n C80   lumped reaction (EC 2.3.1.85), encoded by k141_8_70. MetaNetX MNXR99416.
- 3 H+ + Malonyl CoA + 2 NADPH + Octanoate (n-C8:0) => CO2 + CoA + Decanoate (n-C10:0) + H2O + 2 NADP+ in the cytosol. Fatty acid synthase  n C100 (EC 2.3.1.85), encoded by k141_8_70. MetaNetX MNXR99382.
- Decanoate (n-C10:0) + 3 H+ + Malonyl CoA + 2 NADPH => CO2 + CoA + Dodecanoate (n-C12:0) + H2O + 2 NADP+ in the cytosol. Fatty acid synthase  n C120 (EC 2.3.1.85), encoded by k141_8_70. MetaNetX MNXR99386.
- Dodecanoate (n-C12:0) + 3 H+ + Malonyl CoA + 2 NADPH => CO2 + CoA + H2O + 2 NADP+ + Tetradecanoate (n-C14:0) in the cytosol. Fatty acid synthase  n C140 (EC 2.3.1.85), encoded by k141_154_84 or k141_8_70. MetaNetX MNXR99390.
- ATP + 7 CoA + 6 FAD + 6 H2O + 6 NAD+ + Tetradecanoate (n-C14:0) => 7 Acetyl-CoA + AMP + 6 FADH2 + 6 H+ + 6 NADH + Diphosphate in the cytosol. Fatty acid oxidation (tetradecanoate), no gene assigned. MetaNetX MNXR99245.
- 3 H+ + Malonyl CoA + 2 NADPH + Tetradecanoate (n-C14:0) => CO2 + CoA + H2O + Hexadecanoate (n-C16:0) + 2 NADP+ in the cytosol. Fatty acid synthase  n C160 (EC 2.3.1.85), encoded by k141_8_70. MetaNetX MNXR99396.
- 3 H+ + Hexadecanoate (n-C16:0) + Malonyl CoA + 2 NADPH => CO2 + CoA + H2O + 2 NADP+ + Octadecanoate (n-C18:0) in the cytosol. Fatty acid synthase  n C180 (EC 2.3.1.85), encoded by k141_8_70. MetaNetX MNXR99402.
- ATP + 9 CoA + 8 FAD + 8 H2O + 8 NAD+ + Octadecanoate (n-C18:0) => 9 Acetyl-CoA + AMP + 8 FADH2 + 8 H+ + 8 NADH + Diphosphate in the cytosol. Fatty acid oxidation (octadecanoate), no gene assigned. MetaNetX MNXR99259.
- 4 H+ + Hexadecanoate (n-C16:0) + Malonyl CoA + 3 NADPH + O2 => CO2 + CoA + 3 H2O + 3 NADP+ + Octadecenoate (n-C18:1) in the cytosol. Fatty acid synthase  n C181, encoded by k141_8_70. MetaNetX MNXR99406.
- 4 H+ + Malonyl CoA + 3 NADPH + O2 + Tetradecanoate (n-C14:0) => CO2 + CoA + 3 H2O + Hexadecenoate (n-C16:1) + 3 NADP+ in the cytosol. Fatty acid synthase  n C161, encoded by k141_8_70. MetaNetX MNXR99400.
- ATP + 8 CoA + 6 FAD + 7 H2O + Hexadecenoate (n-C16:1) + 7 NAD+ => 8 Acetyl-CoA + AMP + 6 FADH2 + 7 H+ + 7 NADH + Diphosphate in the cytosol. FAO11, no gene assigned. MetaNetX MNXR99247.
- ATP + CoA + Dodecanoate (n-C12:0) => AMP + Dodecanoyl-CoA (n-C12:0CoA) + Diphosphate in the cytosol. Long-Chain-Fatty-Acid Coenzyme A Ligase, encoded by k141_138_71 or k141_146_64 or k141_166_20 or k141_170_10.
- H2O + Pentanoyl-CoA => CoA + H+ + Pentanoate in the cytosol. Fatty acid CoA thioesterase  pentanoate, no gene assigned.
- ATP + CoA + Pentanoate => AMP + Diphosphate + Pentanoyl-CoA in the cytosol. Fatty acid  CoA ligase  pentanoate, encoded by k141_170_10.
- H2O + Heptanoyl-COA => CoA + H+ + Heptanoate in the cytosol. Fatty acid CoA thioesterase  heptanoate, no gene assigned.
- ATP + CoA + Heptanoate => AMP + Heptanoyl-COA + Diphosphate in the cytosol. Acyl-CoA synthetase (7:0), encoded by k141_166_20 or k141_170_10.
- H2O + Nonanoyl CoA => CoA + H+ + Nonanoate in the cytosol. Fatty acid CoA thioesterase  nonanoate, no gene assigned.
- ATP + CoA + Nonanoate => AMP + Nonanoyl CoA + Diphosphate in the cytosol. Fatty acid  CoA ligase  nonanoic acid, encoded by k141_170_10.